Acinetobacter_sp._ADP1_SEED_model (yw595/SEED): Purine metabolism
Organism: Acinetobacter baylyi ADP1
5 reactions and 7 genes.
The model file names no subsystems; reactions are grouped by the subsystem or pathway that their identifiers have in BiGG, VMH, KEGG or MetaCyc, so a group may be only a fragment of its pathway.

1. ATP:sulfate adenylyltransferase (rxn00379_2), EC 2.7.7.4
   ATP + Sulfate + H+ <-> PPi + APS  (cytosol)
   Genes: peg.1221 and peg.1220

2. ATP phosphohydrolase (protein-secreting) (rxn00062_2), EC 3.6.1.3
   H2O + ATP -> ADP + Phosphate + H+  (cytosol)
   Genes: unknown gene

3. Allantoate amidinohydrolase (rxn01746_2), EC 3.5.3.4
   H2O + Allantoate <-> Urea + Ureidoglycolate  (cytosol)
   Genes: peg.3199

4. Urea amidohydrolase (rxn00101_2), EC 3.5.1.5
   H2O + 2 H+ + Urea -> CO2 + 2 NH3  (cytosol)
   Genes: peg.1234 and peg.1235 and peg.1236

5. Ureidoglycolate amidohydrolase (decarboxylating) (rxn00327_2), EC 3.5.1.116, 3.5.3.19
   H2O + 2 H+ + Ureidoglycolate -> CO2 + 2 NH3 + Glyoxalate  (cytosol)
   Genes: peg.3200